A KEGG organism pathway
Organism: Neodiprion virginianus (Eukaryotes > Animals > Insects > Hymenoptera)
Projected from a reference pathway through KEGG orthologs, so not all of it need apply to this organism.
Only part of this genome's gene assignments is listed here. (part 1 of 8)

## Reaction sequence 1
1. Acetyl-[acyl-carrier protein] + Malonyl-[acyl-carrier protein] <=> Acetoacetyl-[acp]. Acetyl-[acyl-carrier protein] + Malonyl-[acyl-carrier protein] <=> Acetoacetyl-[acp] + CO2 + Acyl-carrier protein (R04355, EC 2.3.1.179, 2.3.1.85). Catalysed by fatty acid synthase, animal type: FASN1 (124301642); 3-oxoacyl-[acyl-carrier-protein] synthase II: 124306491.
2. Acetoacetyl-[acp] <=> (3R)-3-Hydroxybutanoyl-[acyl-carrier protein]. (3R)-3-Hydroxybutanoyl-[acyl-carrier protein] + NADP+ <=> Acetoacetyl-[acp] + NADPH + H+ (R04533, EC 2.3.1.85). Catalysed by fatty acid synthase, animal type: FASN1.
3. (3R)-3-Hydroxybutanoyl-[acyl-carrier protein] <=> But-2-enoyl-[acyl-carrier protein]. (3R)-3-Hydroxybutanoyl-[acyl-carrier protein] <=> But-2-enoyl-[acyl-carrier protein] + H2O (R04428, EC 2.3.1.85). Catalysed by fatty acid synthase, animal type: FASN1.
4. But-2-enoyl-[acyl-carrier protein] <=> Butyryl-[acp]. Butyryl-[acp] + NADP+ <=> But-2-enoyl-[acyl-carrier protein] + NADPH + H+ (R04430, EC 2.3.1.85, 1.3.1.-). Catalysed by fatty acid synthase, animal type: FASN1; mitochondrial enoyl-[acyl-carrier protein] reductase / trans-2-enoyl-CoA reductase: 124306840.
5. Butyryl-[acp] + Malonyl-[acyl-carrier protein] <=> 3-Oxohexanoyl-[acp]. Butyryl-[acp] + Malonyl-[acyl-carrier protein] <=> 3-Oxohexanoyl-[acp] + CO2 + Acyl-carrier protein (R04952, EC 2.3.1.179, 2.3.1.85). Catalysed by fatty acid synthase, animal type: FASN1; 3-oxoacyl-[acyl-carrier-protein] synthase II: 124306491.
6. 3-Oxohexanoyl-[acp] <=> (3R)-3-Hydroxyhexanoyl-[acyl-carrier protein]. (3R)-3-Hydroxyhexanoyl-[acyl-carrier protein] + NADP+ <=> 3-Oxohexanoyl-[acp] + NADPH + H+ (R04953, EC 2.3.1.85). Catalysed by fatty acid synthase, animal type: FASN1.
7. (3R)-3-Hydroxyhexanoyl-[acyl-carrier protein] <=> trans-Hex-2-enoyl-[acp]. (3R)-3-Hydroxyhexanoyl-[acyl-carrier protein] <=> trans-Hex-2-enoyl-[acp] + H2O (R04954, EC 2.3.1.85). Catalysed by fatty acid synthase, animal type: FASN1.
8. trans-Hex-2-enoyl-[acp] <=> Hexanoyl-[acp]. Hexanoyl-[acp] + NADP+ <=> trans-Hex-2-enoyl-[acp] + NADPH + H+ (R04956, EC 2.3.1.85, 1.3.1.-). Catalysed by fatty acid synthase, animal type: FASN1; mitochondrial enoyl-[acyl-carrier protein] reductase / trans-2-enoyl-CoA reductase: 124306840.
9. Hexanoyl-[acp] + Malonyl-[acyl-carrier protein] <=> 3-Oxooctanoyl-[acp]. Hexanoyl-[acp] + Malonyl-[acyl-carrier protein] <=> 3-Oxooctanoyl-[acp] + CO2 + Acyl-carrier protein (R04957, EC 2.3.1.179, 2.3.1.85). Catalysed by fatty acid synthase, animal type: FASN1; 3-oxoacyl-[acyl-carrier-protein] synthase II: 124306491.
10. 3-Oxooctanoyl-[acp] <=> (3R)-3-Hydroxyoctanoyl-[acyl-carrier protein]. (3R)-3-Hydroxyoctanoyl-[acyl-carrier protein] + NADP+ <=> 3-Oxooctanoyl-[acp] + NADPH + H+ (R04536, EC 2.3.1.85). Catalysed by fatty acid synthase, animal type: FASN1.
11. (3R)-3-Hydroxyoctanoyl-[acyl-carrier protein] <=> trans-Oct-2-enoyl-[acp]. (3R)-3-Hydroxyoctanoyl-[acyl-carrier protein] <=> trans-Oct-2-enoyl-[acp] + H2O (R04537, EC 2.3.1.85). Catalysed by fatty acid synthase, animal type: FASN1.
12. trans-Oct-2-enoyl-[acp] <=> Octanoyl-[acp]. Octanoyl-[acp] + NADP+ <=> trans-Oct-2-enoyl-[acp] + NADPH + H+ (R04959, EC 2.3.1.85, 1.3.1.-). Catalysed by fatty acid synthase, animal type: FASN1; mitochondrial enoyl-[acyl-carrier protein] reductase / trans-2-enoyl-CoA reductase: 124306840.
13. Octanoyl-[acp] + Malonyl-[acyl-carrier protein] <=> 3-Oxodecanoyl-[acp]. Octanoyl-[acp] + Malonyl-[acyl-carrier protein] <=> 3-Oxodecanoyl-[acp] + CO2 + Acyl-carrier protein (R04960, EC 2.3.1.179, 2.3.1.85). Catalysed by fatty acid synthase, animal type: FASN1; 3-oxoacyl-[acyl-carrier-protein] synthase II: 124306491.
14. 3-Oxodecanoyl-[acp] <=> (3R)-3-Hydroxydecanoyl-[acyl-carrier protein]. (3R)-3-Hydroxydecanoyl-[acyl-carrier protein] + NADP+ <=> 3-Oxodecanoyl-[acp] + NADPH (R04534, EC 2.3.1.85). Catalysed by fatty acid synthase, animal type: FASN1.
15. (3R)-3-Hydroxydecanoyl-[acyl-carrier protein] <=> trans-Dec-2-enoyl-[acp]. (3R)-3-Hydroxydecanoyl-[acyl-carrier protein] <=> trans-Dec-2-enoyl-[acp] + H2O (R04535, EC 2.3.1.85). Catalysed by fatty acid synthase, animal type: FASN1.
16. trans-Dec-2-enoyl-[acp] <=> Decanoyl-[acp]. Decanoyl-[acp] + NADP+ <=> trans-Dec-2-enoyl-[acp] + NADPH + H+ (R04962, EC 2.3.1.85, 1.3.1.-). Catalysed by fatty acid synthase, animal type: FASN1; mitochondrial enoyl-[acyl-carrier protein] reductase / trans-2-enoyl-CoA reductase: 124306840.
17. Decanoyl-[acp] + Malonyl-[acyl-carrier protein] <=> 3-Oxododecanoyl-[acp]. Decanoyl-[acp] + Malonyl-[acyl-carrier protein] <=> 3-Oxododecanoyl-[acp] + CO2 + Acyl-carrier protein (R04963, EC 2.3.1.179, 2.3.1.85). Catalysed by fatty acid synthase, animal type: FASN1; 3-oxoacyl-[acyl-carrier-protein] synthase II: 124306491.
18. 3-Oxododecanoyl-[acp] <=> (3R)-3-Hydroxydodecanoyl-[acyl-carrier protein]. (3R)-3-Hydroxydodecanoyl-[acyl-carrier protein] + NADP+ <=> 3-Oxododecanoyl-[acp] + NADPH + H+ (R04964, EC 2.3.1.85). Catalysed by fatty acid synthase, animal type: FASN1.
19. (3R)-3-Hydroxydodecanoyl-[acyl-carrier protein] <=> trans-Dodec-2-enoyl-[acp]. (3R)-3-Hydroxydodecanoyl-[acyl-carrier protein] <=> trans-Dodec-2-enoyl-[acp] + H2O (R04965, EC 2.3.1.85). Catalysed by fatty acid synthase, animal type: FASN1.
20. trans-Dodec-2-enoyl-[acp] <=> Dodecanoyl-[acyl-carrier protein]. Dodecanoyl-[acyl-carrier protein] + NADP+ <=> trans-Dodec-2-enoyl-[acp] + NADPH + H+ (R04725, EC 2.3.1.85, 1.3.1.-). Catalysed by fatty acid synthase, animal type: FASN1; mitochondrial enoyl-[acyl-carrier protein] reductase / trans-2-enoyl-CoA reductase: 124306840.
21. Dodecanoyl-[acyl-carrier protein] + Malonyl-[acyl-carrier protein] <=> 3-Oxotetradecanoyl-[acp]. Dodecanoyl-[acyl-carrier protein] + Malonyl-[acyl-carrier protein] <=> 3-Oxotetradecanoyl-[acp] + CO2 + Acyl-carrier protein (R04726, EC 2.3.1.179, 2.3.1.85). Catalysed by fatty acid synthase, animal type: FASN1; 3-oxoacyl-[acyl-carrier-protein] synthase II: 124306491.
22. 3-Oxotetradecanoyl-[acp] <=> (3R)-3-Hydroxytetradecanoyl-[acyl-carrier protein]. (3R)-3-Hydroxytetradecanoyl-[acyl-carrier protein] + NADP+ <=> 3-Oxotetradecanoyl-[acp] + NADPH + H+ (R04566, EC 2.3.1.85). Catalysed by fatty acid synthase, animal type: FASN1.
23. (3R)-3-Hydroxytetradecanoyl-[acyl-carrier protein] <=> trans-Tetradec-2-enoyl-[acp]. (3R)-3-Hydroxytetradecanoyl-[acyl-carrier protein] <=> trans-Tetradec-2-enoyl-[acp] + H2O (R04568, EC 2.3.1.85). Catalysed by fatty acid synthase, animal type: FASN1.
24. trans-Tetradec-2-enoyl-[acp] <=> Tetradecanoyl-[acp]. Tetradecanoyl-[acp] + NADP+ <=> trans-Tetradec-2-enoyl-[acp] + NADPH + H+ (R04967, EC 2.3.1.85, 1.3.1.-). Catalysed by fatty acid synthase, animal type: FASN1; mitochondrial enoyl-[acyl-carrier protein] reductase / trans-2-enoyl-CoA reductase: 124306840.
25. Tetradecanoyl-[acp] + Malonyl-[acyl-carrier protein] <=> 3-Oxohexadecanoyl-[acp]. Tetradecanoyl-[acp] + Malonyl-[acyl-carrier protein] <=> 3-Oxohexadecanoyl-[acp] + CO2 + Acyl-carrier protein (R04968, EC 2.3.1.179, 2.3.1.85). Catalysed by fatty acid synthase, animal type: FASN1; 3-oxoacyl-[acyl-carrier-protein] synthase II: 124306491.
26. 3-Oxohexadecanoyl-[acp] <=> (3R)-3-Hydroxypalmitoyl-[acyl-carrier protein]. (3R)-3-Hydroxypalmitoyl-[acyl-carrier protein] + NADP+ <=> 3-Oxohexadecanoyl-[acp] + NADPH + H+ (R04543, EC 2.3.1.85). Catalysed by fatty acid synthase, animal type: FASN1.
27. (3R)-3-Hydroxypalmitoyl-[acyl-carrier protein] <=> trans-Hexadec-2-enoyl-[acp]. (3R)-3-Hydroxypalmitoyl-[acyl-carrier protein] <=> trans-Hexadec-2-enoyl-[acp] + H2O (R04544, EC 2.3.1.85). Catalysed by fatty acid synthase, animal type: FASN1.
28. trans-Hexadec-2-enoyl-[acp] <=> Hexadecanoyl-[acp]. Hexadecanoyl-[acp] + NADP+ <=> trans-Hexadec-2-enoyl-[acp] + NADPH + H+ (R04970, EC 2.3.1.85, 1.3.1.-). Catalysed by fatty acid synthase, animal type: FASN1; mitochondrial enoyl-[acyl-carrier protein] reductase / trans-2-enoyl-CoA reductase: 124306840.

## Reaction sequence 2
1. Palmitoyl-CoA <=> trans-Hexadec-2-enoyl-CoA. Palmitoyl-CoA + FAD <=> trans-Hexadec-2-enoyl-CoA + FADH2 (R01279, EC 1.3.8.7, 1.3.8.9). Catalysed by acyl-CoA dehydrogenase: Mcad (124298670); very long chain acyl-CoA dehydrogenase: Acadvl (124306365).
2. trans-Hexadec-2-enoyl-CoA <=> (S)-3-Hydroxyhexadecanoyl-CoA. (S)-3-Hydroxyhexadecanoyl-CoA <=> trans-Hexadec-2-enoyl-CoA + H2O (R04738, EC 4.2.1.17). Catalysed by enoyl-CoA hydratase / long-chain 3-hydroxyacyl-CoA dehydrogenase: Mtpalpha (124304816).
3. (S)-3-Hydroxyhexadecanoyl-CoA <=> 3-Oxopalmitoyl-CoA. (S)-3-Hydroxyhexadecanoyl-CoA + NAD+ <=> 3-Oxopalmitoyl-CoA + NADH + H+ (R04737, EC 1.1.1.211, 1.1.1.35). Catalysed by 3-hydroxyacyl-CoA dehydrogenase: 124310521; enoyl-CoA hydratase / long-chain 3-hydroxyacyl-CoA dehydrogenase: Mtpalpha.
4. 3-Oxopalmitoyl-CoA <=> Tetradecanoyl-CoA + Acetyl-CoA. Tetradecanoyl-CoA + Acetyl-CoA <=> CoA + 3-Oxopalmitoyl-CoA (R03991, EC 2.3.1.16). Catalysed by acetyl-CoA acyltransferase 2: yip2 (124306297); acetyl-CoA acyltransferase: Mtpbeta (124300159).
5. Tetradecanoyl-CoA <=> trans-Tetradec-2-enoyl-CoA. Tetradecanoyl-CoA + FAD <=> trans-Tetradec-2-enoyl-CoA + FADH2 (R03990, EC 1.3.8.7, 1.3.8.9). Catalysed by acyl-CoA dehydrogenase: Mcad; very long chain acyl-CoA dehydrogenase: Acadvl.
6. trans-Tetradec-2-enoyl-CoA <=> (S)-3-Hydroxytetradecanoyl-CoA. (S)-3-Hydroxytetradecanoyl-CoA <=> trans-Tetradec-2-enoyl-CoA + H2O (R04740, EC 4.2.1.17). Catalysed by enoyl-CoA hydratase / long-chain 3-hydroxyacyl-CoA dehydrogenase: Mtpalpha.
7. (S)-3-Hydroxytetradecanoyl-CoA <=> 3-Oxotetradecanoyl-CoA. (S)-3-Hydroxytetradecanoyl-CoA + NAD+ <=> 3-Oxotetradecanoyl-CoA + NADH (R04739, EC 1.1.1.211, 1.1.1.35). Catalysed by 3-hydroxyacyl-CoA dehydrogenase: 124310521; enoyl-CoA hydratase / long-chain 3-hydroxyacyl-CoA dehydrogenase: Mtpalpha.
8. 3-Oxotetradecanoyl-CoA <=> Lauroyl-CoA + Acetyl-CoA. Lauroyl-CoA + Acetyl-CoA <=> CoA + 3-Oxotetradecanoyl-CoA (R03858, EC 2.3.1.16). Catalysed by acetyl-CoA acyltransferase 2: yip2; acetyl-CoA acyltransferase: Mtpbeta.
9. Lauroyl-CoA <=> 2-trans-Dodecenoyl-CoA. Lauroyl-CoA + FAD <=> 2-trans-Dodecenoyl-CoA + FADH2 (R03857, EC 1.3.8.7). Catalysed by acyl-CoA dehydrogenase: Mcad.
10. 2-trans-Dodecenoyl-CoA <=> (S)-3-Hydroxydodecanoyl-CoA. (S)-3-Hydroxydodecanoyl-CoA <=> 2-trans-Dodecenoyl-CoA + H2O (R04170, EC 4.2.1.17). Catalysed by enoyl-CoA hydratase / long-chain 3-hydroxyacyl-CoA dehydrogenase: Mtpalpha.
11. (S)-3-Hydroxydodecanoyl-CoA <=> 3-Oxododecanoyl-CoA. (S)-3-Hydroxydodecanoyl-CoA + NAD+ <=> 3-Oxododecanoyl-CoA + NADH + H+ (R04741, EC 1.1.1.211, 1.1.1.35). Catalysed by 3-hydroxyacyl-CoA dehydrogenase: 124310521; enoyl-CoA hydratase / long-chain 3-hydroxyacyl-CoA dehydrogenase: Mtpalpha.
12. 3-Oxododecanoyl-CoA <=> Decanoyl-CoA + Acetyl-CoA. Decanoyl-CoA + Acetyl-CoA <=> CoA + 3-Oxododecanoyl-CoA (R04742, EC 2.3.1.16). Catalysed by acetyl-CoA acyltransferase 2: yip2; acetyl-CoA acyltransferase: Mtpbeta.
13. Decanoyl-CoA <=> trans-Dec-2-enoyl-CoA. Decanoyl-CoA + FAD <=> trans-Dec-2-enoyl-CoA + FADH2 (R04754, EC 1.3.8.7). Catalysed by acyl-CoA dehydrogenase: Mcad.
14. trans-Dec-2-enoyl-CoA <=> (S)-Hydroxydecanoyl-CoA. (S)-Hydroxydecanoyl-CoA <=> trans-Dec-2-enoyl-CoA + H2O (R04744, EC 4.2.1.17). Catalysed by enoyl-CoA hydratase / long-chain 3-hydroxyacyl-CoA dehydrogenase: Mtpalpha.
15. (S)-Hydroxydecanoyl-CoA <=> 3-Oxodecanoyl-CoA. (S)-Hydroxydecanoyl-CoA + NAD+ <=> 3-Oxodecanoyl-CoA + NADH + H+ (R04743, EC 1.1.1.211, 1.1.1.35). Catalysed by 3-hydroxyacyl-CoA dehydrogenase: 124310521; enoyl-CoA hydratase / long-chain 3-hydroxyacyl-CoA dehydrogenase: Mtpalpha.
16. 3-Oxodecanoyl-CoA <=> Octanoyl-CoA + Acetyl-CoA. Octanoyl-CoA + Acetyl-CoA <=> CoA + 3-Oxodecanoyl-CoA (R03778, EC 2.3.1.16). Catalysed by acetyl-CoA acyltransferase 2: yip2; acetyl-CoA acyltransferase: Mtpbeta.
17. Octanoyl-CoA <=> trans-Oct-2-enoyl-CoA. Octanoyl-CoA + FAD <=> trans-Oct-2-enoyl-CoA + FADH2 (R03777, EC 1.3.8.7). Catalysed by acyl-CoA dehydrogenase: Mcad.
18. trans-Oct-2-enoyl-CoA <=> (S)-3-Hydroxyoctanoyl-CoA. (S)-3-Hydroxyoctanoyl-CoA <=> trans-Oct-2-enoyl-CoA + H2O (R04746, EC 4.2.1.17). Catalysed by enoyl-CoA hydratase / long-chain 3-hydroxyacyl-CoA dehydrogenase: Mtpalpha.
19. (S)-3-Hydroxyoctanoyl-CoA <=> 3-Oxooctanoyl-CoA. (S)-3-Hydroxyoctanoyl-CoA + NAD+ <=> 3-Oxooctanoyl-CoA + NADH + H+ (R04745, EC 1.1.1.211, 1.1.1.35). Catalysed by 3-hydroxyacyl-CoA dehydrogenase: 124310521; enoyl-CoA hydratase / long-chain 3-hydroxyacyl-CoA dehydrogenase: Mtpalpha.
20. 3-Oxooctanoyl-CoA <=> Hexanoyl-CoA + Acetyl-CoA. Hexanoyl-CoA + Acetyl-CoA <=> CoA + 3-Oxooctanoyl-CoA (R04747, EC 2.3.1.16). Catalysed by acetyl-CoA acyltransferase 2: yip2; acetyl-CoA acyltransferase: Mtpbeta.
21. Hexanoyl-CoA <=> trans-Hex-2-enoyl-CoA. Hexanoyl-CoA + FAD <=> trans-Hex-2-enoyl-CoA + FADH2 (R04751, EC 1.3.8.1, 1.3.8.5, 1.3.8.7). Catalysed by butyryl-CoA dehydrogenase: Arc42 (124301070); acyl-CoA dehydrogenase: Mcad; short-chain 2-methylacyl-CoA dehydrogenase: 124300869.
22. trans-Hex-2-enoyl-CoA <=> (S)-Hydroxyhexanoyl-CoA. (S)-Hydroxyhexanoyl-CoA <=> trans-Hex-2-enoyl-CoA + H2O (R04749, EC 4.2.1.17). Catalysed by enoyl-CoA hydratase / long-chain 3-hydroxyacyl-CoA dehydrogenase: Mtpalpha.
23. (S)-Hydroxyhexanoyl-CoA <=> 3-Oxohexanoyl-CoA. (S)-Hydroxyhexanoyl-CoA + NAD+ <=> 3-Oxohexanoyl-CoA + NADH + H+ (R04748, EC 1.1.1.211, 1.1.1.35). Catalysed by 3-hydroxyacyl-CoA dehydrogenase: 124310521; enoyl-CoA hydratase / long-chain 3-hydroxyacyl-CoA dehydrogenase: Mtpalpha.
24. 3-Oxohexanoyl-CoA <=> Butanoyl-CoA + Acetyl-CoA. Acetyl-CoA + Butanoyl-CoA <=> CoA + 3-Oxohexanoyl-CoA (R01177, EC 2.3.1.16, 2.3.1.9). Catalysed by acetyl-CoA C-acetyltransferase: Acat2 (124305024); acetyl-CoA acyltransferase 2: yip2; acetyl-CoA acyltransferase: Mtpbeta.
25. Butanoyl-CoA <=> Crotonoyl-CoA. Butanoyl-CoA + FAD <=> FADH2 + Crotonoyl-CoA (R01175, EC 1.3.8.1, 1.3.8.7). Catalysed by butyryl-CoA dehydrogenase: Arc42; acyl-CoA dehydrogenase: Mcad; short-chain 2-methylacyl-CoA dehydrogenase: 124300869.
26. Crotonoyl-CoA <=> (S)-3-Hydroxybutanoyl-CoA. (S)-3-Hydroxybutanoyl-CoA <=> Crotonoyl-CoA + H2O (R03026, EC 4.2.1.17). Catalysed by enoyl-CoA hydratase / long-chain 3-hydroxyacyl-CoA dehydrogenase: Mtpalpha.
27. (S)-3-Hydroxybutanoyl-CoA <=> Acetoacetyl-CoA. (S)-3-Hydroxybutanoyl-CoA + NAD+ <=> Acetoacetyl-CoA + NADH + H+ (R01975, EC 1.1.1.35). Catalysed by 3-hydroxyacyl-CoA dehydrogenase: 124310521.
28. Acetoacetyl-CoA <=> Acetyl-CoA. 2 Acetyl-CoA <=> CoA + Acetoacetyl-CoA (R00238, EC 2.3.1.16, 2.3.1.9). Catalysed by acetyl-CoA C-acetyltransferase: Acat2; acetyl-CoA acyltransferase 2: yip2; acetyl-CoA acyltransferase: Mtpbeta.

## Reaction sequence 3
1. Acyl-CoA + Acetyl-CoA => 3-Oxoacyl-CoA. Acyl-CoA + Acetyl-CoA <=> CoA + 3-Oxoacyl-CoA (R00391, EC 2.3.1.16). Catalysed by acetyl-CoA acyltransferase 2: yip2; acetyl-CoA acyltransferase: Mtpbeta.
2. 3-Oxoacyl-CoA => (3S)-3-Hydroxyacyl-CoA. (3S)-3-Hydroxyacyl-CoA + NAD+ <=> 3-Oxoacyl-CoA + NADH + H+ (R01778, EC 1.1.1.211, 1.1.1.35). Catalysed by 3-hydroxyacyl-CoA dehydrogenase: 124310521; enoyl-CoA hydratase / long-chain 3-hydroxyacyl-CoA dehydrogenase: Mtpalpha.
3. (3S)-3-Hydroxyacyl-CoA => trans-2,3-Dehydroacyl-CoA. (3S)-3-Hydroxyacyl-CoA <=> trans-2,3-Dehydroacyl-CoA + H2O (R02685, EC 4.2.1.17). Catalysed by enoyl-CoA hydratase / long-chain 3-hydroxyacyl-CoA dehydrogenase: Mtpalpha.
4. trans-2,3-Dehydroacyl-CoA => Acyl-CoA. Acyl-CoA + NADP+ <=> trans-2,3-Dehydroacyl-CoA + NADPH + H+ (R07162, EC 1.3.1.38). Catalysed by mitochondrial enoyl-[acyl-carrier protein] reductase / trans-2-enoyl-CoA reductase: 124306840.
5. From the substrate of step 1: Butanoyl-CoA + Acetyl-CoA <=> 3-Oxohexanoyl-CoA. Reaction R01177 (Acat2, yip2, Mtpbeta), as in step 24 of reaction sequence 2.
6. 3-Oxohexanoyl-CoA <=> (S)-Hydroxyhexanoyl-CoA. Reaction R04748 (124310521, Mtpalpha), as in step 23 of reaction sequence 2.
7. (S)-Hydroxyhexanoyl-CoA <=> trans-Hex-2-enoyl-CoA. Reaction R04749 (Mtpalpha), as in step 22 of reaction sequence 2.
8. trans-Hex-2-enoyl-CoA <=> Hexanoyl-CoA. trans-Hex-2-enoyl-CoA + NADPH + H+ <=> Hexanoyl-CoA + NADP+ (R06985, EC 1.3.1.38). Catalysed by mitochondrial enoyl-[acyl-carrier protein] reductase / trans-2-enoyl-CoA reductase: 124306840.
9. Hexanoyl-CoA + Acetyl-CoA <=> 3-Oxooctanoyl-CoA. Reaction R04747 (yip2, Mtpbeta), as in step 20 of reaction sequence 2.
10. 3-Oxooctanoyl-CoA <=> (S)-3-Hydroxyoctanoyl-CoA. Reaction R04745 (124310521, Mtpalpha), as in step 19 of reaction sequence 2.
11. (S)-3-Hydroxyoctanoyl-CoA <=> trans-Oct-2-enoyl-CoA. Reaction R04746 (Mtpalpha), as in step 18 of reaction sequence 2.
12. trans-Oct-2-enoyl-CoA <=> Octanoyl-CoA. Octanoyl-CoA + NADP+ <=> trans-Oct-2-enoyl-CoA + NADPH + H+ (R03776, EC 1.3.1.38). Catalysed by mitochondrial enoyl-[acyl-carrier protein] reductase / trans-2-enoyl-CoA reductase: 124306840.
13. Octanoyl-CoA + Acetyl-CoA <=> 3-Oxodecanoyl-CoA. Reaction R03778 (yip2, Mtpbeta), as in step 16 of reaction sequence 2.
14. 3-Oxodecanoyl-CoA <=> (S)-Hydroxydecanoyl-CoA. Reaction R04743 (124310521, Mtpalpha), as in step 15 of reaction sequence 2.
15. (S)-Hydroxydecanoyl-CoA <=> trans-Dec-2-enoyl-CoA. Reaction R04744 (Mtpalpha), as in step 14 of reaction sequence 2.
16. trans-Dec-2-enoyl-CoA <=> Decanoyl-CoA. Decanoyl-CoA + NADP+ <=> trans-Dec-2-enoyl-CoA + NADPH + H+ (R04753, EC 1.3.1.38). Catalysed by mitochondrial enoyl-[acyl-carrier protein] reductase / trans-2-enoyl-CoA reductase: 124306840.
17. Decanoyl-CoA + Acetyl-CoA <=> 3-Oxododecanoyl-CoA. Reaction R04742 (yip2, Mtpbeta), as in step 12 of reaction sequence 2.
18. 3-Oxododecanoyl-CoA <=> (S)-3-Hydroxydodecanoyl-CoA. Reaction R04741 (124310521, Mtpalpha), as in step 11 of reaction sequence 2.
19. (S)-3-Hydroxydodecanoyl-CoA <=> 2-trans-Dodecenoyl-CoA. Reaction R04170 (Mtpalpha), as in step 10 of reaction sequence 2.
20. 2-trans-Dodecenoyl-CoA <=> Lauroyl-CoA. Lauroyl-CoA + NADP+ <=> 2-trans-Dodecenoyl-CoA + NADPH + H+ (R03856, EC 1.3.1.38). Catalysed by mitochondrial enoyl-[acyl-carrier protein] reductase / trans-2-enoyl-CoA reductase: 124306840.
21. Lauroyl-CoA + Acetyl-CoA <=> 3-Oxotetradecanoyl-CoA. Reaction R03858 (yip2, Mtpbeta), as in step 8 of reaction sequence 2.
22. 3-Oxotetradecanoyl-CoA <=> (S)-3-Hydroxytetradecanoyl-CoA. Reaction R04739 (124310521, Mtpalpha), as in step 7 of reaction sequence 2.
23. (S)-3-Hydroxytetradecanoyl-CoA <=> trans-Tetradec-2-enoyl-CoA. Reaction R04740 (Mtpalpha), as in step 6 of reaction sequence 2.
24. trans-Tetradec-2-enoyl-CoA <=> Tetradecanoyl-CoA. Tetradecanoyl-CoA + NADP+ <=> trans-Tetradec-2-enoyl-CoA + NADPH + H+ (R03989, EC 1.3.1.38). Catalysed by mitochondrial enoyl-[acyl-carrier protein] reductase / trans-2-enoyl-CoA reductase: 124306840.
25. Tetradecanoyl-CoA + Acetyl-CoA <=> 3-Oxopalmitoyl-CoA. Reaction R03991 (yip2, Mtpbeta), as in step 4 of reaction sequence 2.
26. 3-Oxopalmitoyl-CoA <=> (S)-3-Hydroxyhexadecanoyl-CoA. Reaction R04737 (124310521, Mtpalpha), as in step 3 of reaction sequence 2.
27. (S)-3-Hydroxyhexadecanoyl-CoA <=> trans-Hexadec-2-enoyl-CoA. Reaction R04738 (Mtpalpha), as in step 2 of reaction sequence 2.
28. trans-Hexadec-2-enoyl-CoA <=> Palmitoyl-CoA. Palmitoyl-CoA + NADP+ <=> trans-Hexadec-2-enoyl-CoA + NADPH + H+ (R01278, EC 1.3.1.38). Catalysed by mitochondrial enoyl-[acyl-carrier protein] reductase / trans-2-enoyl-CoA reductase: 124306840.

## Reaction sequence 4
1. beta-D-Glucose 6-phosphate <=> D-Glucono-1,5-lactone 6-phosphate. beta-D-Glucose 6-phosphate + NADP+ <=> D-Glucono-1,5-lactone 6-phosphate + NADPH + H+ (R02736, EC 1.1.1.363, 1.1.1.49). Catalysed by glucose-6-phosphate 1-dehydrogenase: Zw (124305868). Alternatively: beta-D-Glucose 6-phosphate + NAD+ <=> D-Glucono-1,5-lactone 6-phosphate + NADH + H+ (R10907, EC 1.1.1.363). Catalysed by glucose-6-phosphate 1-dehydrogenase: Zw.
2. D-Glucono-1,5-lactone 6-phosphate <=> 6-Phospho-D-gluconate. D-Glucono-1,5-lactone 6-phosphate + H2O <=> 6-Phospho-D-gluconate (R02035, EC 3.1.1.31). Catalysed by 6-phosphogluconolactonase: Pgls (124297272).
3. 6-Phospho-D-gluconate <=> D-Ribulose 5-phosphate. 6-Phospho-D-gluconate + NADP+ <=> D-Ribulose 5-phosphate + CO2 + NADPH + H+ (R01528, EC 1.1.1.44). Catalysed by 6-phosphogluconate dehydrogenase: Pgd (124302115). Alternatively: 6-Phospho-D-gluconate + NAD+ <=> D-Ribulose 5-phosphate + CO2 + NADH + H+ (R10221, EC 1.1.1.343). Catalysed by 6-phosphogluconate dehydrogenase: Pgd.
4. D-Ribulose 5-phosphate <=> D-Xylulose 5-phosphate (R01529, EC 5.1.3.1). Catalysed by ribulose-phosphate 3-epimerase: Rpe (124300352).
5. From the product of step 3: D-Ribulose 5-phosphate <=> D-Ribose 5-phosphate. D-Ribose 5-phosphate <=> D-Ribulose 5-phosphate (R01056, EC 5.3.1.6). Catalysed by ribose 5-phosphate isomerase A: Rpi (124300801).
6. D-Ribose 5-phosphate + D-Xylulose 5-phosphate <=> Sedoheptulose 7-phosphate + D-Glyceraldehyde 3-phosphate. Sedoheptulose 7-phosphate + D-Glyceraldehyde 3-phosphate <=> D-Ribose 5-phosphate + D-Xylulose 5-phosphate (R01641, EC 2.2.1.1). Catalysed by transketolase: 124304516.
7. Sedoheptulose 7-phosphate + D-Glyceraldehyde 3-phosphate <=> D-Erythrose 4-phosphate + D-Fructose 6-phosphate (R08575, EC 2.2.1.2). Catalysed by transaldolase: Taldo (124308051).
8. D-Erythrose 4-phosphate + D-Xylulose 5-phosphate <=> D-Fructose 6-phosphate + D-Glyceraldehyde 3-phosphate. D-Fructose 6-phosphate + D-Glyceraldehyde 3-phosphate <=> D-Erythrose 4-phosphate + D-Xylulose 5-phosphate (R01067, EC 2.2.1.1). Catalysed by transketolase: 124304516.
9. D-Fructose 6-phosphate <=> alpha-D-Glucose 6-phosphate. alpha-D-Glucose 6-phosphate <=> D-Fructose 6-phosphate (R13199, EC 5.3.1.9). Catalysed by glucose-6-phosphate isomerase: Pgi (124301396).
10. alpha-D-Glucose 6-phosphate <=> beta-D-Glucose 6-phosphate (R02739, EC 5.1.3.15, 5.3.1.9). Catalysed by glucose-6-phosphate 1-epimerase: 124308464; glucose-6-phosphate isomerase: Pgi.

## Reaction sequence 5
1. alpha-D-Glucose <=> alpha-D-Glucose 6-phosphate. ATP + alpha-D-Glucose <=> ADP + alpha-D-Glucose 6-phosphate (R01786, EC 2.7.1.1). Catalysed by hexokinase: 124303044, Hex-A (124306710). Alternatively: alpha-D-Glucose + ADP <=> alpha-D-Glucose 6-phosphate + AMP (R09085, EC 2.7.1.147). Catalysed by ADP-dependent glucokinase: 124306774.
2. alpha-D-Glucose 6-phosphate <=> D-Fructose 6-phosphate. Reaction R13199 (Pgi), as in step 9 of reaction sequence 4.
3. D-Fructose 6-phosphate <=> D-Fructose 1,6-bisphosphate. ATP + D-Fructose 6-phosphate <=> ADP + D-Fructose 1,6-bisphosphate (R00756, EC 2.7.1.11). Catalysed by 6-phosphofructokinase 1: Pfk (124298684).
4. D-Fructose 1,6-bisphosphate <=> Glycerone phosphate + D-Glyceraldehyde 3-phosphate (R01068, EC 4.1.2.13). Catalysed by fructose-bisphosphate aldolase, class I: 124301055, 124301056.
5. Glycerone phosphate <=> D-Glyceraldehyde 3-phosphate. D-Glyceraldehyde 3-phosphate <=> Glycerone phosphate (R01015, EC 5.3.1.1). Catalysed by triosephosphate isomerase (TIM): Tpi (124303767).
6. D-Glyceraldehyde 3-phosphate <=> 3-Phospho-D-glyceroyl phosphate. D-Glyceraldehyde 3-phosphate + Orthophosphate + NAD+ <=> 3-Phospho-D-glyceroyl phosphate + NADH + H+ (R01061, EC 1.2.1.12). Catalysed by glyceraldehyde 3-phosphate dehydrogenase (phosphorylating): 124296762, 124296763.
7. 3-Phospho-D-glyceroyl phosphate <=> 3-Phospho-D-glycerate. ATP + 3-Phospho-D-glycerate <=> ADP + 3-Phospho-D-glyceroyl phosphate (R01512, EC 2.7.2.3). Catalysed by phosphoglycerate kinase: Pgk (124301786).
8. 3-Phospho-D-glycerate <=> 2-Phospho-D-glycerate. 2-Phospho-D-glycerate <=> 3-Phospho-D-glycerate (R01518, EC 5.4.2.11). Catalysed by 2,3-bisphosphoglycerate-dependent phosphoglycerate mutase: Pglym78 (124306672).
9. 2-Phospho-D-glycerate <=> Phosphoenolpyruvate. 2-Phospho-D-glycerate <=> Phosphoenolpyruvate + H2O (R00658, EC 4.2.1.11). Catalysed by enolase 1/2/3: Eno (124298597).
10. Phosphoenolpyruvate <=> Pyruvate. ATP + Pyruvate <=> ADP + Phosphoenolpyruvate (R00200, EC 2.7.1.40). Catalysed by pyruvate kinase: 124308670, 124308695.

## Reaction sequence 6
1. L-Lysine <=> N6-(L-1,3-Dicarboxypropyl)-L-lysine. N6-(L-1,3-Dicarboxypropyl)-L-lysine + NADP+ + H2O <=> L-Lysine + 2-Oxoglutarate + NADPH + H+ (R00716, EC 1.5.1.8). Catalysed by alpha-aminoadipic semialdehyde synthase: LKRSDH (124298021).
2. N6-(L-1,3-Dicarboxypropyl)-L-lysine <=> L-2-Aminoadipate 6-semialdehyde. N6-(L-1,3-Dicarboxypropyl)-L-lysine + NAD+ + H2O <=> L-Glutamate + L-2-Aminoadipate 6-semialdehyde + NADH + H+ (R02313, EC 1.5.1.9). Catalysed by alpha-aminoadipic semialdehyde synthase: LKRSDH.
3. L-2-Aminoadipate 6-semialdehyde <=> L-2-Aminoadipate. L-2-Aminoadipate 6-semialdehyde + NAD+ + H2O <=> L-2-Aminoadipate + NADH + H+ (R03102, EC 1.2.1.31). Catalysed by aldehyde dehydrogenase family 7 member A1: Aldh7A1 (124305901). Alternatively: L-2-Aminoadipate 6-semialdehyde + NADP+ + H2O <=> L-2-Aminoadipate + NADPH + H+ (R03103, EC 1.2.1.31). Catalysed by aldehyde dehydrogenase family 7 member A1: Aldh7A1.
4. L-2-Aminoadipate <=> 2-Oxoadipate. L-2-Aminoadipate + 2-Oxoglutarate <=> 2-Oxoadipate + L-Glutamate (R01939, EC 2.6.1.39). Catalysed by kynurenine/2-aminoadipate aminotransferase: 124306966.
5. 2-Oxoadipate + Enzyme N6-(lipoyl)lysine => [Dihydrolipoyllysine-residue succinyltransferase] S-glutaryldihydrolipoyllysine. 2-Oxoadipate + Enzyme N6-(lipoyl)lysine <=> [Dihydrolipoyllysine-residue succinyltransferase] S-glutaryldihydrolipoyllysine + CO2 (R01940, EC 1.2.4.-). Catalysed by 2-oxoadipate dehydrogenase E1 component: 124298392. Alternatively: 2-Oxoadipate + Thiamin diphosphate <=> 4-Carboxy-1-hydroxybutyryl-ThPP + CO2 (R13166, EC 1.2.4.-). Catalysed by 2-oxoadipate dehydrogenase E1 component: 124298392. Then: 4-Carboxy-1-hydroxybutyryl-ThPP + Enzyme N6-(lipoyl)lysine <=> [Dihydrolipoyllysine-residue succinyltransferase] S-glutaryldihydrolipoyllysine + Thiamin diphosphate (R13167, EC 1.2.4.-). Catalysed by 2-oxoadipate dehydrogenase E1 component: 124298392.
6. [Dihydrolipoyllysine-residue succinyltransferase] S-glutaryldihydrolipoyllysine => Glutaryl-CoA. Glutaryl-CoA + Enzyme N6-(dihydrolipoyl)lysine <=> CoA + [Dihydrolipoyllysine-residue succinyltransferase] S-glutaryldihydrolipoyllysine (R02571, EC 2.3.1.61). Catalysed by 2-oxoglutarate dehydrogenase E2 component (dihydrolipoamide succinyltransferase): 124308552.
  Alternative to steps 5-6: 2-Oxoadipate <=> Glutaryl-CoA. 2-Oxoadipate + CoA + NAD+ <=> Glutaryl-CoA + CO2 + NADH + H+ (R01933, EC 1.2.1.-). Catalysed by dihydrolipoyl dehydrogenase: 124304018; 2-oxoglutarate dehydrogenase E2 component (dihydrolipoamide succinyltransferase): 124308552; 2-oxoadipate dehydrogenase E1 component: 124298392.
7. New starting compound: Enzyme N6-(dihydrolipoyl)lysine <=> Enzyme N6-(lipoyl)lysine. Enzyme N6-(dihydrolipoyl)lysine + NAD+ <=> Enzyme N6-(lipoyl)lysine + NADH + H+ (R07618, EC 1.8.1.4). Catalysed by dihydrolipoyl dehydrogenase: 124304018.
8. From the product of step 6: Glutaryl-CoA <=> Crotonoyl-CoA. Glutaryl-CoA + Electron-transferring flavoprotein <=> Crotonoyl-CoA + Reduced electron-transferring flavoprotein + CO2 (R02488, EC 1.3.8.6). Catalysed by glutaryl-CoA dehydrogenase: 124304365.
9. Crotonoyl-CoA <=> (S)-3-Hydroxybutanoyl-CoA. Reaction R03026 (Mtpalpha), as in step 26 of reaction sequence 2.
10. (S)-3-Hydroxybutanoyl-CoA <=> Acetoacetyl-CoA. Reaction R01975 (124310521), as in step 27 of reaction sequence 2.

## Reaction sequence 7
1. L-Leucine <=> 4-Methyl-2-oxopentanoate. L-Leucine + 2-Oxoglutarate <=> 4-Methyl-2-oxopentanoate + L-Glutamate (R01090, EC 2.6.1.42). Catalysed by branched-chain amino acid aminotransferase: Bcat (124307633).
2. 4-Methyl-2-oxopentanoate + Enzyme N6-(lipoyl)lysine => [Dihydrolipoyllysine-residue (2-methylpropanoyl)transferase] S-(3-methylbutanoyl)dihydrolipoyllysine. 4-Methyl-2-oxopentanoate + Thiamin diphosphate <=> 3-Methyl-1-hydroxybutyl-ThPP + CO2 (R07601, EC 1.2.4.4). Catalysed by 2-oxoisovalerate dehydrogenase E1 component subunit alpha: BckdhA (124302959); 2-oxoisovalerate dehydrogenase E1 component subunit beta: BckdhB (124310106). Then: 3-Methyl-1-hydroxybutyl-ThPP + Enzyme N6-(lipoyl)lysine <=> [Dihydrolipoyllysine-residue (2-methylpropanoyl)transferase] S-(3-methylbutanoyl)dihydrolipoyllysine + Thiamin diphosphate (R07602, EC 1.2.4.4). Catalysed by 2-oxoisovalerate dehydrogenase E1 component subunit alpha: BckdhA; 2-oxoisovalerate dehydrogenase E1 component subunit beta: BckdhB.
3. [Dihydrolipoyllysine-residue (2-methylpropanoyl)transferase] S-(3-methylbutanoyl)dihydrolipoyllysine <=> 3-Methylbutanoyl-CoA + Enzyme N6-(dihydrolipoyl)lysine. 3-Methylbutanoyl-CoA + Enzyme N6-(dihydrolipoyl)lysine <=> CoA + [Dihydrolipoyllysine-residue (2-methylpropanoyl)transferase] S-(3-methylbutanoyl)dihydrolipoyllysine (R04097, EC 2.3.1.168). Catalysed by 2-oxoisovalerate dehydrogenase E2 component (dihydrolipoyl transacylase): Dbct (124306464).
4. Enzyme N6-(dihydrolipoyl)lysine <=> Enzyme N6-(lipoyl)lysine. Reaction R07618 (124304018), as in step 7 of reaction sequence 6.
5. From the product of step 3: 3-Methylbutanoyl-CoA <=> 3-Methylcrotonyl-CoA. 3-Methylbutanoyl-CoA + FAD <=> 3-Methylcrotonyl-CoA + FADH2 (R04095, EC 1.3.8.4, 1.3.8.7). Catalysed by acyl-CoA dehydrogenase: Mcad; isovaleryl-CoA dehydrogenase: 124303187.
6. 3-Methylcrotonyl-CoA <=> 3-Methylglutaconyl-CoA. ATP + 3-Methylcrotonyl-CoA + HCO3- <=> ADP + Orthophosphate + 3-Methylglutaconyl-CoA (R04138, EC 6.4.1.4). Catalysed by 3-methylcrotonyl-CoA carboxylase alpha subunit: Mccc1 (124304897); 3-methylcrotonyl-CoA carboxylase beta subunit: Mccc2 (124302546).
7. 3-Methylglutaconyl-CoA <=> (S)-3-Hydroxy-3-methylglutaryl-CoA. (S)-3-Hydroxy-3-methylglutaryl-CoA <=> 3-Methylglutaconyl-CoA + H2O (R02085, EC 4.2.1.18). Catalysed by methylglutaconyl-CoA hydratase: 124305997.
8. (S)-3-Hydroxy-3-methylglutaryl-CoA <=> Acetoacetate. (S)-3-Hydroxy-3-methylglutaryl-CoA <=> Acetyl-CoA + Acetoacetate (R01360, EC 4.1.3.4). Catalysed by hydroxymethylglutaryl-CoA lyase: Hmgcl (124301662).

## Reaction sequence 8
1. Oxaloacetate <=> Phosphoenolpyruvate. GTP + Oxaloacetate <=> GDP + Phosphoenolpyruvate + CO2 (R00431, EC 4.1.1.32). Catalysed by phosphoenolpyruvate carboxykinase (GTP): 124301079. Alternatively: ITP + Oxaloacetate <=> IDP + Phosphoenolpyruvate + CO2 (R00726, EC 4.1.1.32). Catalysed by phosphoenolpyruvate carboxykinase (GTP): 124301079.
2. Phosphoenolpyruvate <=> 2-Phospho-D-glycerate. Reaction R00658 (Eno), as in step 9 of reaction sequence 5.
3. 2-Phospho-D-glycerate <=> 3-Phospho-D-glycerate. Reaction R01518 (Pglym78), as in step 8 of reaction sequence 5.
4. 3-Phospho-D-glycerate <=> 3-Phospho-D-glyceroyl phosphate. Reaction R01512 (Pgk), as in step 7 of reaction sequence 5.
5. 3-Phospho-D-glyceroyl phosphate <=> D-Glyceraldehyde 3-phosphate. Reaction R01061 (124296762, 124296763), as in step 6 of reaction sequence 5.
6. D-Glyceraldehyde 3-phosphate <=> Glycerone phosphate. Reaction R01015 (Tpi), as in step 5 of reaction sequence 5.
7. Glycerone phosphate + D-Glyceraldehyde 3-phosphate <=> D-Fructose 1,6-bisphosphate. Reaction R01068 (124301055, 124301056), as in step 4 of reaction sequence 5.
8. D-Fructose 1,6-bisphosphate <=> D-Fructose 6-phosphate. D-Fructose 1,6-bisphosphate + H2O <=> D-Fructose 6-phosphate + Orthophosphate (R00762, EC 3.1.3.11). Catalysed by fructose-1,6-bisphosphatase I: fbp (124306279).

The pathway described above: Metabolic pathways - Neodiprion virginianus
KEGG pathway nvg01100
Class: Pathway map
